Pathway: Fatty acid metabolism - Clostridium gasigenes
KEGG pathway cgas01212
Organism: Clostridium gasigenes (Prokaryotes > Bacteria > Clostridia > Clostridium)
Genes are placed on KEGG's reference pathway by orthology. The organism may not use every step.
Class: Pathway map

## Fatty acid biosynthesis, elongation (module M00083, complete in this genome)
1) Acetyl-[acyl-carrier protein] + Malonyl-[acyl-carrier protein] => Acetoacetyl-[acp]. Acetyl-[acyl-carrier protein] + Malonyl-[acyl-carrier protein] <=> Acetoacetyl-[acp] + CO2 + Acyl-carrier protein (R04355, EC 2.3.1.179). Catalysed by 3-oxoacyl-[acyl-carrier-protein] synthase II: fabF (J1C67_17680).
2) Acetoacetyl-[acp] => (3R)-3-Hydroxybutanoyl-[acyl-carrier protein]. (3R)-3-Hydroxybutanoyl-[acyl-carrier protein] + NADP+ <=> Acetoacetyl-[acp] + NADPH + H+ (R04533, EC 1.1.1.100). Catalysed by 3-oxoacyl-[acyl-carrier protein] reductase: fabG (J1C67_09675), J1C67_13995, fabG (J1C67_17685).
3) (3R)-3-Hydroxybutanoyl-[acyl-carrier protein] => But-2-enoyl-[acyl-carrier protein]. (3R)-3-Hydroxybutanoyl-[acyl-carrier protein] <=> But-2-enoyl-[acyl-carrier protein] + H2O (R04428, EC 4.2.1.59). Catalysed by 3-hydroxyacyl-[acyl-carrier-protein] dehydratase: fabZ (J1C67_17670).
4) But-2-enoyl-[acyl-carrier protein] => Butyryl-[acp]. Butyryl-[acp] + NAD+ <=> But-2-enoyl-[acyl-carrier protein] + NADH + H+ (R04429, EC 1.3.1.9). Catalysed by enoyl-[acyl-carrier protein] reductase II: fabK (J1C67_17695).
5) Butyryl-[acp] + Malonyl-[acyl-carrier protein] => 3-Oxohexanoyl-[acp]. Butyryl-[acp] + Malonyl-[acyl-carrier protein] <=> 3-Oxohexanoyl-[acp] + CO2 + Acyl-carrier protein (R04952, EC 2.3.1.179). Catalysed by 3-oxoacyl-[acyl-carrier-protein] synthase II: fabF.
6) 3-Oxohexanoyl-[acp] => (3R)-3-Hydroxyhexanoyl-[acyl-carrier protein]. (3R)-3-Hydroxyhexanoyl-[acyl-carrier protein] + NADP+ <=> 3-Oxohexanoyl-[acp] + NADPH + H+ (R04953, EC 1.1.1.100). Catalysed by 3-oxoacyl-[acyl-carrier protein] reductase: fabG, J1C67_13995.
7) (3R)-3-Hydroxyhexanoyl-[acyl-carrier protein] => trans-Hex-2-enoyl-[acp]. (3R)-3-Hydroxyhexanoyl-[acyl-carrier protein] <=> trans-Hex-2-enoyl-[acp] + H2O (R04954, EC 4.2.1.59). Catalysed by 3-hydroxyacyl-[acyl-carrier-protein] dehydratase: fabZ.
8) trans-Hex-2-enoyl-[acp] => Hexanoyl-[acp]. Hexanoyl-[acp] + NAD+ <=> trans-Hex-2-enoyl-[acp] + NADH + H+ (R04955, EC 1.3.1.9). Catalysed by enoyl-[acyl-carrier protein] reductase II: fabK.
9) Hexanoyl-[acp] + Malonyl-[acyl-carrier protein] => 3-Oxooctanoyl-[acp]. Hexanoyl-[acp] + Malonyl-[acyl-carrier protein] <=> 3-Oxooctanoyl-[acp] + CO2 + Acyl-carrier protein (R04957, EC 2.3.1.179). Catalysed by 3-oxoacyl-[acyl-carrier-protein] synthase II: fabF.
10) 3-Oxooctanoyl-[acp] => (3R)-3-Hydroxyoctanoyl-[acyl-carrier protein]. (3R)-3-Hydroxyoctanoyl-[acyl-carrier protein] + NADP+ <=> 3-Oxooctanoyl-[acp] + NADPH + H+ (R04536, EC 1.1.1.100). Catalysed by 3-oxoacyl-[acyl-carrier protein] reductase: fabG, J1C67_13995.
11) (3R)-3-Hydroxyoctanoyl-[acyl-carrier protein] => trans-Oct-2-enoyl-[acp]. (3R)-3-Hydroxyoctanoyl-[acyl-carrier protein] <=> trans-Oct-2-enoyl-[acp] + H2O (R04537, EC 4.2.1.59). Catalysed by 3-hydroxyacyl-[acyl-carrier-protein] dehydratase: fabZ.
12) trans-Oct-2-enoyl-[acp] => Octanoyl-[acp]. Octanoyl-[acp] + NAD+ <=> trans-Oct-2-enoyl-[acp] + NADH + H+ (R04958, EC 1.3.1.9). Catalysed by enoyl-[acyl-carrier protein] reductase II: fabK.
13) Octanoyl-[acp] + Malonyl-[acyl-carrier protein] => 3-Oxodecanoyl-[acp]. Octanoyl-[acp] + Malonyl-[acyl-carrier protein] <=> 3-Oxodecanoyl-[acp] + CO2 + Acyl-carrier protein (R04960, EC 2.3.1.179). Catalysed by 3-oxoacyl-[acyl-carrier-protein] synthase II: fabF.
14) 3-Oxodecanoyl-[acp] => (3R)-3-Hydroxydecanoyl-[acyl-carrier protein]. (3R)-3-Hydroxydecanoyl-[acyl-carrier protein] + NADP+ <=> 3-Oxodecanoyl-[acp] + NADPH (R04534, EC 1.1.1.100). Catalysed by 3-oxoacyl-[acyl-carrier protein] reductase: fabG, J1C67_13995.
15) (3R)-3-Hydroxydecanoyl-[acyl-carrier protein] => trans-Dec-2-enoyl-[acp]. (3R)-3-Hydroxydecanoyl-[acyl-carrier protein] <=> trans-Dec-2-enoyl-[acp] + H2O (R04535, EC 4.2.1.59). Catalysed by 3-hydroxyacyl-[acyl-carrier-protein] dehydratase: fabZ.
16) trans-Dec-2-enoyl-[acp] => Decanoyl-[acp]. Decanoyl-[acp] + NAD+ <=> trans-Dec-2-enoyl-[acp] + NADH + H+ (R04961, EC 1.3.1.9). Catalysed by enoyl-[acyl-carrier protein] reductase II: fabK.
17) Decanoyl-[acp] + Malonyl-[acyl-carrier protein] => 3-Oxododecanoyl-[acp]. Decanoyl-[acp] + Malonyl-[acyl-carrier protein] <=> 3-Oxododecanoyl-[acp] + CO2 + Acyl-carrier protein (R04963, EC 2.3.1.179). Catalysed by 3-oxoacyl-[acyl-carrier-protein] synthase II: fabF.
18) 3-Oxododecanoyl-[acp] => (3R)-3-Hydroxydodecanoyl-[acyl-carrier protein]. (3R)-3-Hydroxydodecanoyl-[acyl-carrier protein] + NADP+ <=> 3-Oxododecanoyl-[acp] + NADPH + H+ (R04964, EC 1.1.1.100). Catalysed by 3-oxoacyl-[acyl-carrier protein] reductase: fabG, J1C67_13995.
19) (3R)-3-Hydroxydodecanoyl-[acyl-carrier protein] => trans-Dodec-2-enoyl-[acp]. (3R)-3-Hydroxydodecanoyl-[acyl-carrier protein] <=> trans-Dodec-2-enoyl-[acp] + H2O (R04965, EC 4.2.1.59). Catalysed by 3-hydroxyacyl-[acyl-carrier-protein] dehydratase: fabZ.
20) trans-Dodec-2-enoyl-[acp] => Dodecanoyl-[acyl-carrier protein]. Dodecanoyl-[acyl-carrier protein] + NAD+ <=> trans-Dodec-2-enoyl-[acp] + NADH + H+ (R04724, EC 1.3.1.9). Catalysed by enoyl-[acyl-carrier protein] reductase II: fabK.
21) Dodecanoyl-[acyl-carrier protein] + Malonyl-[acyl-carrier protein] => 3-Oxotetradecanoyl-[acp]. Dodecanoyl-[acyl-carrier protein] + Malonyl-[acyl-carrier protein] <=> 3-Oxotetradecanoyl-[acp] + CO2 + Acyl-carrier protein (R04726, EC 2.3.1.179). Catalysed by 3-oxoacyl-[acyl-carrier-protein] synthase II: fabF.
22) 3-Oxotetradecanoyl-[acp] => (3R)-3-Hydroxytetradecanoyl-[acyl-carrier protein]. (3R)-3-Hydroxytetradecanoyl-[acyl-carrier protein] + NADP+ <=> 3-Oxotetradecanoyl-[acp] + NADPH + H+ (R04566, EC 1.1.1.100). Catalysed by 3-oxoacyl-[acyl-carrier protein] reductase: fabG, J1C67_13995.
23) (3R)-3-Hydroxytetradecanoyl-[acyl-carrier protein] => trans-Tetradec-2-enoyl-[acp]. (3R)-3-Hydroxytetradecanoyl-[acyl-carrier protein] <=> trans-Tetradec-2-enoyl-[acp] + H2O (R04568, EC 4.2.1.59). Catalysed by 3-hydroxyacyl-[acyl-carrier-protein] dehydratase: fabZ.
24) trans-Tetradec-2-enoyl-[acp] => Tetradecanoyl-[acp]. Tetradecanoyl-[acp] + NAD+ <=> trans-Tetradec-2-enoyl-[acp] + NADH + H+ (R04966, EC 1.3.1.9). Catalysed by enoyl-[acyl-carrier protein] reductase II: fabK.
25) Tetradecanoyl-[acp] + Malonyl-[acyl-carrier protein] => 3-Oxohexadecanoyl-[acp]. Tetradecanoyl-[acp] + Malonyl-[acyl-carrier protein] <=> 3-Oxohexadecanoyl-[acp] + CO2 + Acyl-carrier protein (R04968, EC 2.3.1.179). Catalysed by 3-oxoacyl-[acyl-carrier-protein] synthase II: fabF.
26) 3-Oxohexadecanoyl-[acp] => (3R)-3-Hydroxypalmitoyl-[acyl-carrier protein]. (3R)-3-Hydroxypalmitoyl-[acyl-carrier protein] + NADP+ <=> 3-Oxohexadecanoyl-[acp] + NADPH + H+ (R04543, EC 1.1.1.100). Catalysed by 3-oxoacyl-[acyl-carrier protein] reductase: fabG, J1C67_13995.
27) (3R)-3-Hydroxypalmitoyl-[acyl-carrier protein] => trans-Hexadec-2-enoyl-[acp]. (3R)-3-Hydroxypalmitoyl-[acyl-carrier protein] <=> trans-Hexadec-2-enoyl-[acp] + H2O (R04544, EC 4.2.1.59). Catalysed by 3-hydroxyacyl-[acyl-carrier-protein] dehydratase: fabZ.
28) trans-Hexadec-2-enoyl-[acp] => Hexadecanoyl-[acp]. Hexadecanoyl-[acp] + NAD+ <=> trans-Hexadec-2-enoyl-[acp] + NADH + H+ (R04969, EC 1.3.1.9). Catalysed by enoyl-[acyl-carrier protein] reductase II: fabK.

## Fatty acid biosynthesis, initiation (module M00082, complete in this genome)
1) Acetyl-CoA => Malonyl-CoA. ATP + Acetyl-CoA + HCO3- <=> ADP + Orthophosphate + Malonyl-CoA (R00742, EC 6.4.1.2). Catalysed by acetyl-CoA carboxylase, biotin carboxylase subunit: J1C67_17665; acetyl-CoA carboxylase carboxyl transferase subunit alpha: J1C67_17655; acetyl-CoA carboxylase carboxyl transferase subunit beta: J1C67_17660; acetyl-CoA carboxylase biotin carboxyl carrier protein: accB (J1C67_17675).
2) Malonyl-CoA => Malonyl-[acyl-carrier protein]. Malonyl-CoA + Acyl-carrier protein <=> CoA + Malonyl-[acyl-carrier protein] (R01626, EC 2.3.1.39). Catalysed by [acyl-carrier-protein] S-malonyltransferase: fabD (J1C67_17690).
3) From the substrate of step 1: Acetyl-CoA => Acetyl-[acyl-carrier protein]. Reaction R01624. No gene is listed for this step.
4) Acetyl-[acyl-carrier protein] + Malonyl-[acyl-carrier protein] => Acetoacetyl-[acp]. Reaction R04355 (fabF), as in step 1 of module M00083.
Alternative to steps 3-4: Acetyl-CoA + Malonyl-[acyl-carrier protein] => Acetoacetyl-[acp]. Acetyl-CoA + Malonyl-[acyl-carrier protein] <=> Acetoacetyl-[acp] + CoA + CO2 (R10707, EC 2.3.1.180). Catalysed by 3-oxoacyl-[acyl-carrier-protein] synthase III: J1C67_17705.

## Further reactions
Hexanoyl-CoA => trans-Hex-2-enoyl-CoA. Hexanoyl-CoA + FAD <=> trans-Hex-2-enoyl-CoA + FADH2 (R04751, EC 1.3.8.1). Catalysed by butyryl-CoA dehydrogenase: J1C67_04160.
3-Oxohexanoyl-CoA <=> Butanoyl-CoA + Acetyl-CoA. Acetyl-CoA + Butanoyl-CoA <=> CoA + 3-Oxohexanoyl-CoA (R01177, EC 2.3.1.9). Catalysed by acetyl-CoA C-acetyltransferase: J1C67_03535.
Butanoyl-CoA <=> Crotonoyl-CoA. Butanoyl-CoA + FAD <=> FADH2 + Crotonoyl-CoA (R01175, EC 1.3.8.1). Catalysed by butyryl-CoA dehydrogenase: J1C67_04160.
Acetoacetyl-CoA <=> Acetyl-CoA. 2 Acetyl-CoA <=> CoA + Acetoacetyl-CoA (R00238, EC 2.3.1.9). Catalysed by acetyl-CoA C-acetyltransferase: J1C67_03535.
Hexadecanoyl-[acp] => 3-Oxostearoyl-[acp]. Hexadecanoyl-[acp] + Malonyl-[acyl-carrier protein] <=> 3-Oxostearoyl-[acp] + Acyl-carrier protein + CO2 (R07762, EC 2.3.1.179). Catalysed by 3-oxoacyl-[acyl-carrier-protein] synthase II: fabF.
3-Oxostearoyl-[acp] => (3R)-3-Hydroxyoctadecanoyl-[acyl-carrier protein]. 3-Oxostearoyl-[acp] + NADPH + H+ <=> (3R)-3-Hydroxyoctadecanoyl-[acyl-carrier protein] + NADP+ (R07763, EC 1.1.1.100). Catalysed by 3-oxoacyl-[acyl-carrier protein] reductase: fabG, J1C67_13995.
(3R)-3-Hydroxyoctadecanoyl-[acyl-carrier protein] => (2E)-Octadecenoyl-[acp]. (3R)-3-Hydroxyoctadecanoyl-[acyl-carrier protein] <=> (2E)-Octadecenoyl-[acp] + H2O (R07764, EC 2.3.1.-, 4.2.1.-). Catalysed by 3-hydroxyacyl-[acyl-carrier-protein] dehydratase: fabZ.
(2E)-Octadecenoyl-[acp] => Octadecanoyl-[acyl-carrier protein]. (2E)-Octadecenoyl-[acp] + NADH + H+ <=> Octadecanoyl-[acyl-carrier protein] + NAD+ (R07765, EC 1.3.1.9). Catalysed by enoyl-[acyl-carrier protein] reductase II: fabK.

## Modules complete in this genome
Fatty acid biosynthesis, initiation (M00082)
Fatty acid biosynthesis, elongation (M00083)

## Related pathways
Citrate cycle (TCA cycle)
